One subsystem of P2_E7 (Mvgnu/glyclact), a genome-scale metabolic model of an organism or community that the file does not name: 23 reactions and 31 genes.
The model file names no subsystems; reactions are grouped by the subsystem or pathway that their identifiers have in BiGG, VMH, KEGG or MetaCyc, so a group may be only a fragment of its pathway.

1. Aldehyde dehydrogenase  indole 3 acetaldehyde  NADP, EC 1.2.1.5
   H2O + Indole 3 acetaldehyde + NADP+ => 2 H+ + Indole 3 acetate + NADPH  (cytosol)
   Genes: HLNFMLOO_00066 or HLNFMLOO_02574

2. 3-deoxy-D-arabino-heptulosonate 7-phosphate synthetase, EC 2.5.1.54
   D-Erythrose 4-phosphate + H2O + Phosphoenolpyruvate => 2-Dehydro-3-deoxy-D-arabino-heptonate 7-phosphate + Phosphate  (cytosol)
   Genes: HLNFMLOO_01145

3. 3-dehydroquinate synthase, EC 4.2.3.4
   2-Dehydro-3-deoxy-D-arabino-heptonate 7-phosphate => 3-Dehydroquinate + Phosphate  (cytosol)
   Genes: HLNFMLOO_00533 or HLNFMLOO_03641

4. 3-dehydroquinate dehydratase, irreversible, EC 4.2.1.10
   3-Dehydroquinate => 3-Dehydroshikimate + H2O  (cytosol)
   Genes: HLNFMLOO_02317 or HLNFMLOO_04128

5. Shikimate dehydrogenase, EC 1.1.1.25, 1.1.1.282
   3-Dehydroshikimate + H+ + NADPH <=> NADP+ + Shikimate  (cytosol)
   Genes: HLNFMLOO_00696

6. Shikimate kinase, EC 2.7.1.71
   ATP + Shikimate => ADP + H+ + Shikimate 5-phosphate  (cytosol)
   Genes: HLNFMLOO_00533 or HLNFMLOO_02274

7. 3-phosphoshikimate 1-carboxyvinyltransferase, EC 2.5.1.19
   Phosphoenolpyruvate + Shikimate 5-phosphate <=> 5-O-(1-Carboxyvinyl)-3-phosphoshikimate + Phosphate  (cytosol)
   Genes: HLNFMLOO_03369

8. Chorismate synthase, EC 4.2.3.5
   5-O-(1-Carboxyvinyl)-3-phosphoshikimate => Chorismate + Phosphate  (cytosol)
   Genes: HLNFMLOO_00505

9. Anthranilate synthase, EC 4.1.3.27
   Chorismate + L-Glutamine => Anthranilate + L-Glutamate + H+ + Pyruvate  (cytosol)
   Genes: HLNFMLOO_01561 or HLNFMLOO_04792 or HLNFMLOO_04827 or HLNFMLOO_04828 or (HLNFMLOO_01560 and HLNFMLOO_04828) or (HLNFMLOO_04827 and HLNFMLOO_04828)

10. Anthranilate phosphoribosyltransferase, EC 2.4.2.18
   Anthranilate + 5-Phospho-alpha-D-ribose 1-diphosphate => Diphosphate + N-(5-Phospho-D-ribosyl)anthranilate  (cytosol)
   Genes: HLNFMLOO_04826 or HLNFMLOO_04827 or HLNFMLOO_04828

11. Phosphoribosylanthranilate isomerase (irreversible), EC 5.3.1.24
   N-(5-Phospho-D-ribosyl)anthranilate => 1-(2-Carboxyphenylamino)-1-deoxy-D-ribulose 5-phosphate  (cytosol)
   Genes: HLNFMLOO_04824

12. Indole-3-glycerol-phosphate synthase, EC 4.1.1.48
   1-(2-Carboxyphenylamino)-1-deoxy-D-ribulose 5-phosphate + H+ => C'-(3-Indolyl)-glycerol 3-phosphate + CO2 + H2O  (cytosol)
   Genes: HLNFMLOO_04824 or HLNFMLOO_04825

13. Tryptophan synthase (indoleglycerol phosphate), EC 4.2.1.20
   C'-(3-Indolyl)-glycerol 3-phosphate + L-Serine => Glyceraldehyde 3-phosphate + H2O + L-Tryptophan  (cytosol)
   Genes: HLNFMLOO_04820 or HLNFMLOO_04821 or (HLNFMLOO_04820 and HLNFMLOO_04821)

14. Tryptophanase (L-tryptophan), EC 4.1.99.1
   H2O + L-Tryptophan <=> Indole + Ammonium + Pyruvate  (cytosol)
   Genes: HLNFMLOO_04782

15. Tryptophan synthase (indole), EC 4.2.1.122, 4.2.1.20
   Indole + L-Serine => H2O + L-Tryptophan  (cytosol)
   Genes: HLNFMLOO_04821

16. Tryptophan synthase (indoleglycerol phosphate), EC 4.1.2.8, 4.2.1.20
   C'-(3-Indolyl)-glycerol 3-phosphate => Glyceraldehyde 3-phosphate + Indole  (cytosol)
   Genes: HLNFMLOO_04821

17. Phenylalanine transaminase, EC 2.6.1.1, 2.6.1.5, 2.6.1.57, 2.6.1.9
   2-Oxoglutarate + L-Phenylalanine <=> L-Glutamate + Phenylpyruvate  (cytosol)
   Genes: HLNFMLOO_01179 or HLNFMLOO_01288 or HLNFMLOO_02980 or HLNFMLOO_03855 or HLNFMLOO_04028 or HLNFMLOO_04536 or HLNFMLOO_04784

18. Tyrosine transaminase, EC 2.6.1.1, 2.6.1.5, 2.6.1.57, 2.6.1.9
   2-Oxoglutarate + L-Tyrosine <=> 3-(4-Hydroxyphenyl)pyruvate + L-Glutamate  (cytosol)
   Genes: HLNFMLOO_01179 or HLNFMLOO_01288 or HLNFMLOO_02980 or HLNFMLOO_03855 or HLNFMLOO_04028 or HLNFMLOO_04536 or HLNFMLOO_04784

19. Tyrosine transaminase  irreversible, EC 2.6.1.1, 2.6.1.5, 2.6.1.57, 2.6.1.9
   3-(4-Hydroxyphenyl)pyruvate + L-Glutamate => 2-Oxoglutarate + L-Tyrosine  (cytosol)
   Genes: HLNFMLOO_01179

20. Chorismate mutase, EC 5.4.99.5
   Chorismate => Prephenate  (cytosol)
   Genes: HLNFMLOO_01145

21. Prephenate dehydrogenase, EC 1.3.1.12
   NAD+ + Prephenate => 3-(4-Hydroxyphenyl)pyruvate + CO2 + NADH  (cytosol)
   Genes: HLNFMLOO_03808

22. Prephenate dehydratase, EC 4.2.1.51, 4.2.1.91
   H+ + Prephenate => CO2 + H2O + Phenylpyruvate  (cytosol)
   Genes: HLNFMLOO_04643

23. Phospho-L-tyrosine phosphatase (periplasmic)
   H2O + Phosphotyrosine => Phosphate + L-Tyrosine  (periplasm)

Subsystem: Tyrosine, Tryptophan, and Phenylalanine Metabolism